1150773.3 (emmamglass/PATHGENN): Fatty Acid Degradation
Organism: Streptococcus pyogenes JRS4
3 reactions and 8 genes.
The model file names no subsystems; reactions are grouped by the subsystem or pathway that their identifiers have in BiGG, VMH, KEGG or MetaCyc, so a group may be only a fragment of its pathway.
The model names genes by KEGG entries, such as spa:M6_Spy0090. These are probably homologs, not this organism's own genes.

1. primary_alcohol:NAD+ oxidoreductase (rxn05871_c), EC 1.1.1.1, 1.1.1.71
   1-Alcohol + NAD ⇌ RCHO + NADH + H+  (cytosol)
   Genes: spa:M6_Spy0090 or spa:M6_Spy0832 or spa:M6_Spy0088 or std:SPPN_10495

2. Acetyl-Coa C-Acyltransferase, Putative / 3-Ketoacyl-Coa Thiolase, Putative (rxn31210_c), EC 2.3.1.9
   2 Acetyl-CoA ⇌ Acetoacetyl-CoA + CoA  (cytosol)
   Genes: spa:M6_Spy1390 or spf:SpyM51432 or spm:spyM18_0136

3. Probable Enoyl-Coa Hydratase/Isomerase (rxn34630_c), EC 4.2.1.-, 4.2.1.17, 4.2.1.55
   Crotonyl-CoA + H2O ⇌ (S)-3-Hydroxybutyryl-CoA  (cytosol)
   Genes: dex:HWD60_13890

Genes: spa:M6_Spy0090, spa:M6_Spy0832, spa:M6_Spy0088, std:SPPN_10495, spa:M6_Spy1390, spf:SpyM51432, spm:spyM18_0136, dex:HWD60_13890